Transport reactions in Homo sapiens (part 2 of 21)
Subsystem of blankName (saracardoso/Metabolic_Models), a genome-scale metabolic model of Homo sapiens. It holds 4034 reactions and 586 genes.

- chloride [cytosol] + 3 Na+ [cytosol] + 3-methylcrotonoylglycine [cytosol] => chloride [extracellular] + 3 Na+ [extracellular] + 3-methylcrotonoylglycine [extracellular]. 3-Methyl-Crotonyl-Glycine Transport, Extracellular, encoded by SLC6A5. PMID 20649585, 12719981. Closed in the default model.
- chloride [extracellular] + glycine [extracellular] + 3 Na+ [extracellular] => chloride [cytosol] + glycine [cytosol] + 3 Na+ [cytosol]. MAR05457, encoded by SLC6A5. Closed in the default model.
- chloride [cytosol] + 3 Na+ [cytosol] + isovalerylglycine [cytosol] <=> chloride [extracellular] + 3 Na+ [extracellular] + isovalerylglycine [extracellular]. Isovalerylglycine Transport, Extracellular, encoded by SLC6A5. PMID 20649585, 12719981.
- chloride [extracellular] => chloride [cytosol]. MAR06058, encoded by SLC26A7 or SLC26A9. PMID 12811560. Closed in the default model.
- chloride [cytosol] => chloride [mitochondria]. CLCFTRtm, no gene assigned. Closed in the default model.
- hydroxide [cytosol] + chloride [mitochondria] => chloride [cytosol] + hydroxide [mitochondria]. Chloride Hydroxide Mitochondrial Transport, no gene assigned. Closed in the default model.
- hydroxide [cytosol] + thiamin-P [mitochondria] <=> hydroxide [mitochondria] + thiamin-P [cytosol]. MAR08745, no gene assigned.
- 2 hydroxide [mitochondria] + thiamin-PP [cytosol] => 2 hydroxide [cytosol] + thiamin-PP [mitochondria]. MAR08747, no gene assigned.
- 2 chloride [extracellular] + hydroxide [cytosol] => 2 chloride [cytosol] + hydroxide [extracellular]. MAR06533, encoded by SLC26A6.
- 5-formyl-THF [cytosol] + hydroxide [extracellular] => 5-formyl-THF [extracellular] + hydroxide [cytosol]. MAR07682, encoded by SLC19A1. PMID 9602167. Closed in the default model.
- 5-formyl-THF [extracellular] + H2O [cytosol] <=> 5-formyl-THF [cytosol] + H2O [extracellular]. 5-Formyltetrahydrofolate Transport via Anion Exchange, encoded by SLC19A1. PMID 11375437, 14770311.
- hydroxide [cytosol] + thiamin-P [extracellular] <=> hydroxide [extracellular] + thiamin-P [cytosol]. MAR07686, encoded by SLC19A1. PMID 9602167.
- 5-methyl-THF [cytosol] + hydroxide [extracellular] => 5-methyl-THF [extracellular] + hydroxide [cytosol]. MAR07683, encoded by SLC19A1. PMID 9602167. Closed in the default model.
- 5-methyl-THF [extracellular] + H2O [cytosol] <=> 5-methyl-THF [cytosol] + H2O [extracellular]. 5-Methyltetrahydrofolate Transport via Anion Exchange, encoded by SLC19A1. PMID 11375437, 14770311.
- 5-methyl-THF [cytosol] => 5-methyl-THF [extracellular]. MAR03916, encoded by FOLR1 or FOLR3. Closed in the default model.
- 20alpha-hydroxy-4-pregnen-3-one [extracellular] + hydroxide [cytosol] <=> 20alpha-hydroxy-4-pregnen-3-one [cytosol] + hydroxide [extracellular]. Hydroxyprogesterone Transport, Antiport, encoded by SLC19A1. PMID 17687501.
- 20alpha-hydroxy-4-pregnen-3-one [cytosol] => 20alpha-hydroxy-4-pregnen-3-one [extracellular]. MAR07977, no gene assigned. Closed in the default model.
- 20alpha-hydroxy-4-pregnen-3-one [extracellular] + ATP [cytosol] + H2O [cytosol] + Na+ [extracellular] => 20alpha-hydroxy-4-pregnen-3-one [cytosol] + ADP [cytosol] + H+ [cytosol] + Na+ [cytosol] + Pi [cytosol]. Hydroxyprogesterone Transport, Active, no gene assigned. PMID 14980004. Closed in the default model.
- folate [cytosol] + hydroxide [extracellular] => folate [extracellular] + hydroxide [cytosol]. MAR07684, encoded by SLC19A1. PMID 9602167. Closed in the default model.
- folate [extracellular] => folate [cytosol]. MAR05007, encoded by FOLR1 or FOLR3 or FOLR2. PMID 14739191, 14977409, 14998787, 16109384, 16171773, 16750224. Closed in the default model.
- folate [cytosol] => folate [mitochondria]. MAR05006, no gene assigned. PMID 14739191, 14977409, 14998787, 16109384, 16171773, 16750224. Closed in the default model.
- ATP [cytosol] + folate [cytosol] + H2O [cytosol] => ADP [cytosol] + folate [extracellular] + H+ [cytosol] + Pi [cytosol]. Folate Transport by ABCa11, encoded by ABCB4 or ABCC2 or ABCC1 or ABCC5 or ABCG2 or ABCC11 or ABCC4. Closed in the default model.
- folate [extracellular] + H2O [cytosol] => folate [cytosol] + H2O [extracellular]. Folate Transport via Anion Antiport (EC 3.1.3.11), encoded by SLC19A1. PMID 11375437, 14770311. Closed in the default model.
- folate [extracellular] + H+ [extracellular] => folate [cytosol] + H+ [cytosol]. Transport of Folate, encoded by SLC46A1. PMID 19762432. Closed in the default model.
- folate [extracellular] + sulfate [cytosol] => folate [cytosol] + sulfate [extracellular]. Folate Transport by Oats, encoded by SLC22A7 or SLC22A8 or SLC22A11. Closed in the default model.
- 2 HCO3- [cytosol] + sulfate [extracellular] => 2 HCO3- [extracellular] + sulfate [cytosol]. MAR04946, encoded by SLC26A3 or SLC26A8 or SLC26A1 or SLC26A7 or SLC26A2 or SLC26A9 or SLC26A11. PMID 12759755. Closed in the default model.
- HCO3- [extracellular] + PEP [cytosol] <=> HCO3- [cytosol] + PEP [extracellular]. Transport of Phosphoenolpyruvate (EC 1.5.1.2), no gene assigned.
- HCO3- [cytosol] + noradrenaline [extracellular] + S-glutathionyl-ethacrynic acid [cytosol] => HCO3- [extracellular] + noradrenaline [cytosol] + S-glutathionyl-ethacrynic acid [extracellular]. MAR01900, encoded by SLC7A9 or SLCO1A2 or SLCO1B3. PMID 14579113. Closed in the default model.
- 3alpha,12alpha-dihydroxy-5beta-cholanate [cytosol] + HCO3- [extracellular] <=> HCO3- [cytosol] + 3alpha,12alpha-dihydroxy-5beta-cholanate [extracellular]. Transport of Deoxycholate, Antiport with Bicarbonate, no gene assigned. PMID 9334206.
- glutathionyl-leukotriene C4 [cytosol] + HCO3- [cytosol] + serotonin [extracellular] => glutathionyl-leukotriene C4 [extracellular] + HCO3- [extracellular] + serotonin [cytosol]. MAR01901, encoded by SLC7A9 or SLCO1A2 or SLCO1B3. PMID 14579113. Closed in the default model.
- HCO3- [extracellular] + taurodeoxycholate [cytosol] => HCO3- [cytosol] + taurodeoxycholate [extracellular]. Transport of Taurodeoxycholate, Antiport with Bicarbonate, no gene assigned. PMID 9334206. Closed in the default model.
- HCO3- [cytosol] + serotonin [extracellular] + S-glutathionyl-2-4-dinitrobenzene [cytosol] => HCO3- [extracellular] + serotonin [cytosol] + S-glutathionyl-2-4-dinitrobenzene [extracellular]. MAR01902, encoded by SLC7A9 or SLCO1A2 or SLCO1B3. PMID 14579113. Closed in the default model.
- HCO3- [extracellular] + 5beta-cholestane-3alpha,7alpha,12alpha,24s,25-pentol [cytosol] => HCO3- [cytosol] + 5beta-cholestane-3alpha,7alpha,12alpha,24s,25-pentol [extracellular]. Transport of 5Beta-Cholestane-3Alpha, 7Alpha, 12Alpha, 24S, 25-Pentol, Atiport with Bicarbonate, no gene assigned. PMID 9334206. Closed in the default model.
- HCO3- [cytosol] + serotonin [extracellular] + S-glutathionyl-ethacrynic acid [cytosol] => HCO3- [extracellular] + serotonin [cytosol] + S-glutathionyl-ethacrynic acid [extracellular]. MAR01903, encoded by SLC7A9 or SLCO1A2 or SLCO1B3. PMID 14579113. Closed in the default model.
- HCO3- [extracellular] + malonate [cytosol] => HCO3- [cytosol] + malonate [extracellular]. Malonate Transport, Antiport with Bicarbonate, no gene assigned. PMID 3627105. Closed in the default model.
- acetylcholine [extracellular] + glutathionyl-leukotriene C4 [cytosol] + HCO3- [cytosol] => acetylcholine [cytosol] + glutathionyl-leukotriene C4 [extracellular] + HCO3- [extracellular]. MAR01904, encoded by SLC7A9 or SLCO1A2 or SLCO1B3. PMID 14579113. Closed in the default model.
- acetylcholine [cytosol] => acetylcholine [extracellular]. MAR06245, encoded by SLC22A2 or SLC22A3 or SLC22A1. PMID 12883891. Closed in the default model.
- acetylcholine [extracellular] + HCO3- [cytosol] + S-glutathionyl-2-4-dinitrobenzene [cytosol] => acetylcholine [cytosol] + HCO3- [extracellular] + S-glutathionyl-2-4-dinitrobenzene [extracellular]. MAR01905, encoded by SLC7A9 or SLCO1A2 or SLCO1B3. PMID 14579113. Closed in the default model.
- 3 acetylcholine [cytosol] + 2 ATP [cytosol] + 2 H2O [cytosol] => 3 acetylcholine [extracellular] + 2 ADP [cytosol] + 2 H+ [cytosol] + 2 Pi [cytosol]. MAR07681, encoded by SLC18A3. Closed in the default model.
- acetylcholine [extracellular] + HCO3- [cytosol] + S-glutathionyl-ethacrynic acid [cytosol] => acetylcholine [cytosol] + HCO3- [extracellular] + S-glutathionyl-ethacrynic acid [extracellular]. MAR01906, encoded by SLC7A9 or SLCO1A2 or SLCO1B3. PMID 14579113. Closed in the default model.
- acetylcholine [cytosol] => acetylcholine [nucleus]. MAR08363, no gene assigned. Closed in the default model.
- acetylcholine [cytosol] + ATP [cytosol] + H2O [cytosol] => acetylcholine [extracellular] + ADP [cytosol] + H+ [cytosol] + Pi [cytosol]. Acetylcholine Secretion via Secretory Vesicle (ATP Driven), encoded by SLC18A3. PMID 12827358, 15383652. Closed in the default model.
- acetylcholine [extracellular] + GSH [cytosol] + HCO3- [cytosol] => acetylcholine [cytosol] + GSH [extracellular] + HCO3- [extracellular]. MAR06216, encoded by SLCO1A2 and SLCO1B3. PMID 14579113. Closed in the default model.
- HCO3- [cytosol] + sulfochenodeoxycholate [extracellular] <=> HCO3- [extracellular] + sulfochenodeoxycholate [cytosol]. Chenodeoxycholic acid 3-sulfate transport via bicarbonate countertransport, encoded by SLCO1B3 or SLCO1B1. PMID 19131563.
- HCO3- [cytosol] + ursodeoxycholate [extracellular] <=> HCO3- [extracellular] + ursodeoxycholate [cytosol]. Ursodeoxycholic acid transport via bicarbonate countertransport, encoded by SLCO1B3 or SLCO1B1 or SLC51A or SLC51B. PMID 25210150, 26579438.
- ATP [cytosol] + H2O [cytosol] + ursodeoxycholate [cytosol] => ADP [cytosol] + H+ [cytosol] + Pi [cytosol] + ursodeoxycholate [extracellular]. Transport of Bile Acid, Ursodeoxycholate, Active Transport, encoded by ABCC2 or ABCB11 or ABCC3 or ABCC4. PMID 19498215. Closed in the default model.
- GSH [cytosol] + HCO3- [cytosol] + ursodeoxycholate [extracellular] => GSH [extracellular] + HCO3- [extracellular] + ursodeoxycholate [cytosol]. MAR06063, encoded by SLCO1A2 and SLCO1B3. PMID 11076394, 11076396, 14579113. Closed in the default model.
- glutathionyl-leukotriene C4 [cytosol] + HCO3- [cytosol] + ursodeoxycholate [extracellular] => glutathionyl-leukotriene C4 [extracellular] + HCO3- [extracellular] + ursodeoxycholate [cytosol]. MAR06077, encoded by SLCO1A2 and SLCO1B3. PMID 11076394, 11076396, 14579113. Closed in the default model.
- HCO3- [cytosol] + S-glutathionyl-2-4-dinitrobenzene [cytosol] + ursodeoxycholate [extracellular] => HCO3- [extracellular] + S-glutathionyl-2-4-dinitrobenzene [extracellular] + ursodeoxycholate [cytosol]. MAR06078, encoded by SLCO1A2 and SLCO1B3. PMID 11076394, 11076396, 14579113. Closed in the default model.
- HCO3- [cytosol] + S-glutathionyl-ethacrynic acid [cytosol] + ursodeoxycholate [extracellular] => HCO3- [extracellular] + S-glutathionyl-ethacrynic acid [extracellular] + ursodeoxycholate [cytosol]. MAR06079, encoded by SLCO1A2 and SLCO1B3. PMID 11076394, 11076396, 14579113. Closed in the default model.
- 2 Na+ [extracellular] + ursodeoxycholate [extracellular] => 2 Na+ [cytosol] + ursodeoxycholate [cytosol]. Ursodeoxycholic acid transport via sodium cotransport, encoded by SLC10A1 or SLC10A2. PMID 25210150, 26579438. Closed in the default model.
- ATP [cytosol] + H2O [cytosol] + sulfochenodeoxycholate [cytosol] => ADP [cytosol] + H+ [cytosol] + Pi [cytosol] + sulfochenodeoxycholate [extracellular]. Transport of Bile Acid, Sulfochenodeoxycholate, Active Transport, encoded by ABCC2 or ABCC3 or ABCG2 or ABCC4. PMID 19498215. Closed in the default model.
- 2 Na+ [extracellular] + sulfochenodeoxycholate [extracellular] => 2 Na+ [cytosol] + sulfochenodeoxycholate [cytosol]. MAR05439, encoded by SLC10A1 or SLC10A2. PMID 11076396, 11819755, 17404808, 6384004. Closed in the default model.
- glutathionyl-leukotriene C4 [cytosol] + HCO3- [cytosol] + sulfochenodeoxycholate [extracellular] => glutathionyl-leukotriene C4 [extracellular] + HCO3- [extracellular] + sulfochenodeoxycholate [cytosol]. MAR06092, encoded by SLCO1A2 and SLCO1B3. PMID 11076394, 11076396, 14579113. Closed in the default model.
- HCO3- [cytosol] + S-glutathionyl-2-4-dinitrobenzene [cytosol] + sulfochenodeoxycholate [extracellular] => HCO3- [extracellular] + S-glutathionyl-2-4-dinitrobenzene [extracellular] + sulfochenodeoxycholate [cytosol]. MAR06093, encoded by SLCO1A2 and SLCO1B3. PMID 11076394, 11076396, 14579113. Closed in the default model.
- HCO3- [cytosol] + S-glutathionyl-ethacrynic acid [cytosol] + sulfochenodeoxycholate [extracellular] => HCO3- [extracellular] + S-glutathionyl-ethacrynic acid [extracellular] + sulfochenodeoxycholate [cytosol]. MAR06094, encoded by SLCO1A2 and SLCO1B3. PMID 11076394, 11076396, 14579113. Closed in the default model.
- dopamine [extracellular] + glutathionyl-leukotriene C4 [cytosol] + HCO3- [cytosol] => dopamine [cytosol] + glutathionyl-leukotriene C4 [extracellular] + HCO3- [extracellular]. MAR01907, encoded by SLC7A9 or SLCO1A2 or SLCO1B3. PMID 14579113. Closed in the default model.
- dopamine [cytosol] => dopamine [extracellular]. MAR06732, encoded by SLC22A2 or SLC22A3 or SLC29A4 or SLC22A1. PMID 12883891. Closed in the default model.
- dopamine [extracellular] + HCO3- [cytosol] + S-glutathionyl-2-4-dinitrobenzene [cytosol] => dopamine [cytosol] + HCO3- [extracellular] + S-glutathionyl-2-4-dinitrobenzene [extracellular]. MAR01908, encoded by SLC7A9 or SLCO1A2 or SLCO1B3. PMID 14579113. Closed in the default model.
- 2 ATP [cytosol] + 3 dopamine [cytosol] + 2 H2O [cytosol] => 2 ADP [cytosol] + 3 dopamine [extracellular] + 2 H+ [cytosol] + 2 Pi [cytosol]. MAR07636, encoded by SLC18A1 or SLC18A2.
- dopamine [extracellular] + HCO3- [cytosol] + S-glutathionyl-ethacrynic acid [cytosol] => dopamine [cytosol] + HCO3- [extracellular] + S-glutathionyl-ethacrynic acid [extracellular]. MAR01909, encoded by SLC7A9 or SLCO1A2 or SLCO1B3. PMID 14579113. Closed in the default model.
- ATP [cytosol] + dopamine [cytosol] + H2O [cytosol] => ADP [cytosol] + dopamine [extracellular] + H+ [cytosol] + Pi [cytosol]. Secretion of Dopamine via Secretory Vesicle (ATP Driven) (EC 2.1.1.6), encoded by SLC18A1 or SLC18A2. PMID 12827358, 15383652. Closed in the default model.
- dopamine [extracellular] + GSH [cytosol] + HCO3- [cytosol] => dopamine [cytosol] + GSH [extracellular] + HCO3- [extracellular]. MAR06217, encoded by SLCO1A2 and SLCO1B3. PMID 14579113. Closed in the default model.
- dopamine [extracellular] + 2 Na+ [extracellular] => dopamine [cytosol] + 2 Na+ [cytosol]. MAR06733, encoded by SLC6A2 or SLC6A3. Closed in the default model.
- dopamine [extracellular] + Na+ [extracellular] => dopamine [cytosol] + Na+ [cytosol]. MAR09614, encoded by SLC6A3. Closed in the default model.
- dopamine [extracellular] + H+ [extracellular] => dopamine [cytosol] + H+ [cytosol]. Dopa Transport by Ent4, encoded by SLC29A4. Closed in the default model.
- glutathionyl-leukotriene C4 [cytosol] + HCO3- [cytosol] + histamine [extracellular] => glutathionyl-leukotriene C4 [extracellular] + HCO3- [extracellular] + histamine [cytosol]. MAR04433, encoded by SLCO1A2 and SLCO1B3. PMID 14579113. Closed in the default model.
- histamine [cytosol] => histamine [extracellular]. MAR04999, encoded by SLC22A2 or SLC22A3 or SLC22A1. PMID 12883891. Closed in the default model.
- HCO3- [cytosol] + histamine [extracellular] + S-glutathionyl-2-4-dinitrobenzene [cytosol] => HCO3- [extracellular] + histamine [cytosol] + S-glutathionyl-2-4-dinitrobenzene [extracellular]. MAR04434, encoded by SLCO1A2 and SLCO1B3. PMID 14579113. Closed in the default model.
- 2 ATP [cytosol] + 2 H2O [cytosol] + 3 histamine [cytosol] => 2 ADP [cytosol] + 2 H+ [cytosol] + 3 histamine [extracellular] + 2 Pi [cytosol]. MAR07633, encoded by SLC18A1 or SLC18A2.
- HCO3- [cytosol] + histamine [extracellular] + S-glutathionyl-ethacrynic acid [cytosol] => HCO3- [extracellular] + histamine [cytosol] + S-glutathionyl-ethacrynic acid [extracellular]. MAR04435, encoded by SLCO1A2 and SLCO1B3. PMID 14579113. Closed in the default model.
- ATP [cytosol] + H2O [cytosol] + histamine [cytosol] => ADP [cytosol] + H+ [cytosol] + histamine [extracellular] + Pi [cytosol]. Histamine Secretion via Secretory Vesicle (ATP Driven) (EC 2.7.1.1), encoded by SLC18A1 or SLC18A2. PMID 12827358, 15383652. Closed in the default model.
- GSH [cytosol] + HCO3- [cytosol] + histamine [extracellular] => GSH [extracellular] + HCO3- [extracellular] + histamine [cytosol]. MAR04436, encoded by SLCO1A2 and SLCO1B3. PMID 14579113. Closed in the default model.
- histamine + SAM => H+ + SAH + N-methylhistamine in the extracellular. S-Adenosyl-L-Methionine:Histamine N-Tele-Methyltransferase, Extracellular, encoded by HNMT. PMID 12358773.
- HCO3- [cytosol] + Na+ [cytosol] => HCO3- [extracellular] + Na+ [extracellular]. MAR05432, encoded by SLC4A7.
- HCO3- [cytosol] + 2 Na+ [cytosol] => HCO3- [extracellular] + 2 Na+ [extracellular]. MAR05448, encoded by SLC4A4 or SLC4A5. PMID 14722772. Closed in the default model.
- GSH [cytosol] + HCO3- [cytosol] + taurolithocholate [extracellular] => GSH [extracellular] + HCO3- [extracellular] + taurolithocholate [cytosol]. MAR06061, encoded by SLCO1A2 and SLCO1B3. PMID 11076394, 11076396, 14579113. Closed in the default model.
- taurolithocholate [cytosol] => taurolithocholate [peroxisome]. Transprot of Taurolithocholate, Peroxisomal, no gene assigned. Closed in the default model.
- glycolithocholate [extracellular] + GSH [cytosol] + HCO3- [cytosol] => glycolithocholate [cytosol] + GSH [extracellular] + HCO3- [extracellular]. MAR06062, encoded by SLCO1A2 and SLCO1B3. PMID 11076394, 11076396, 14579113. Closed in the default model.
- GSH [cytosol] + HCO3- [cytosol] + tauroursodeoxycholate [extracellular] => GSH [extracellular] + HCO3- [extracellular] + tauroursodeoxycholate [cytosol]. MAR06064, encoded by SLCO1A2 and SLCO1B3. PMID 11076394, 11076396, 14579113. Closed in the default model.
- glycoursodeoxycholate [extracellular] + GSH [cytosol] + HCO3- [cytosol] => glycoursodeoxycholate [cytosol] + GSH [extracellular] + HCO3- [extracellular]. MAR06065, encoded by SLCO1A2 and SLCO1B3. PMID 11076394, 11076396, 14579113. Closed in the default model.
- GSH [cytosol] + HCO3- [cytosol] + sulfoglycolithocholate [extracellular] => GSH [extracellular] + HCO3- [extracellular] + sulfoglycolithocholate [cytosol]. MAR06066, encoded by SLCO1A2 and SLCO1B3. PMID 11076394, 11076396, 14579113. Closed in the default model.
- GSH [cytosol] + HCO3- [cytosol] + sulfotaurolithocholate [extracellular] => GSH [extracellular] + HCO3- [extracellular] + sulfotaurolithocholate [cytosol]. MAR06067, encoded by SLCO1A2 and SLCO1B3. PMID 11076394, 11076396, 14579113. Closed in the default model.
- ATP [cytosol] + H2O [cytosol] + sulfotaurolithocholate [cytosol] => ADP [cytosol] + H+ [cytosol] + Pi [cytosol] + sulfotaurolithocholate [extracellular]. MAR06392, encoded by ABCC1. PMID 17404808. Closed in the default model.
- glutathionyl-leukotriene C4 [cytosol] + HCO3- [cytosol] + sulfotaurolithocholate [extracellular] => glutathionyl-leukotriene C4 [extracellular] + HCO3- [extracellular] + sulfotaurolithocholate [cytosol]. MAR06089, encoded by SLCO1A2 and SLCO1B3. PMID 11076394, 11076396, 14579113. Closed in the default model.
- HCO3- [cytosol] + S-glutathionyl-2-4-dinitrobenzene [cytosol] + sulfotaurolithocholate [extracellular] => HCO3- [extracellular] + S-glutathionyl-2-4-dinitrobenzene [extracellular] + sulfotaurolithocholate [cytosol]. MAR06090, encoded by SLCO1A2 and SLCO1B3. PMID 11076394, 11076396, 14579113. Closed in the default model.
- Na+ [extracellular] + sulfotaurolithocholate [extracellular] => Na+ [cytosol] + sulfotaurolithocholate [cytosol]. MAR09621, encoded by SLC10A6. Closed in the default model.
- glutathionyl-leukotriene C4 [cytosol] + HCO3- [cytosol] + lithocholate [extracellular] => glutathionyl-leukotriene C4 [extracellular] + HCO3- [extracellular] + lithocholate [cytosol]. MAR06068, encoded by SLCO1A2 and SLCO1B3. PMID 11076394, 11076396, 14579113. Closed in the default model.
- ATP [cytosol] + H2O [cytosol] + lithocholate [cytosol] => ADP [cytosol] + H+ [cytosol] + lithocholate [extracellular] + Pi [cytosol]. Transport of Lithocholate, Active Transport (EC 6.3.2.11), encoded by ABCB11 or ABCC3 or ABCC11. PMID 19498215. Closed in the default model.
- lithocholate [cytosol] + Na+ [cytosol] => lithocholate [extracellular] + Na+ [extracellular]. Transport of Lithocholate, Sodium Symport, encoded by SLC10A1. PMID 19498215. Closed in the default model.
- glutathionyl-leukotriene C4 [cytosol] + HCO3- [cytosol] + taurolithocholate [extracellular] => glutathionyl-leukotriene C4 [extracellular] + HCO3- [extracellular] + taurolithocholate [cytosol]. MAR06071, encoded by SLCO1A2 and SLCO1B3. PMID 11076394, 11076396, 14579113. Closed in the default model.
- HCO3- [cytosol] + S-glutathionyl-2-4-dinitrobenzene [cytosol] + taurolithocholate [extracellular] => HCO3- [extracellular] + S-glutathionyl-2-4-dinitrobenzene [extracellular] + taurolithocholate [cytosol]. MAR06072, encoded by SLCO1A2 and SLCO1B3. PMID 11076394, 11076396, 14579113. Closed in the default model.
- glutathionyl-leukotriene C4 [cytosol] + glycolithocholate [extracellular] + HCO3- [cytosol] => glutathionyl-leukotriene C4 [extracellular] + glycolithocholate [cytosol] + HCO3- [extracellular]. MAR06074, encoded by SLCO1A2 and SLCO1B3. PMID 11076394, 11076396, 14579113. Closed in the default model.
- glycolithocholate [extracellular] + HCO3- [cytosol] + S-glutathionyl-ethacrynic acid [cytosol] => glycolithocholate [cytosol] + HCO3- [extracellular] + S-glutathionyl-ethacrynic acid [extracellular]. MAR06076, encoded by SLCO1A2 and SLCO1B3. PMID 11076394, 11076396, 14579113. Closed in the default model.
- glutathionyl-leukotriene C4 [cytosol] + HCO3- [cytosol] + tauroursodeoxycholate [extracellular] => glutathionyl-leukotriene C4 [extracellular] + HCO3- [extracellular] + tauroursodeoxycholate [cytosol]. MAR06080, encoded by SLCO1A2 and SLCO1B3. PMID 11076394, 11076396, 14579113. Closed in the default model.
- HCO3- [cytosol] + S-glutathionyl-2-4-dinitrobenzene [cytosol] + tauroursodeoxycholate [extracellular] => HCO3- [extracellular] + S-glutathionyl-2-4-dinitrobenzene [extracellular] + tauroursodeoxycholate [cytosol]. MAR06081, encoded by SLCO1A2 and SLCO1B3. PMID 11076394, 11076396, 14579113. Closed in the default model.
- HCO3- [cytosol] + S-glutathionyl-ethacrynic acid [cytosol] + tauroursodeoxycholate [extracellular] => HCO3- [extracellular] + S-glutathionyl-ethacrynic acid [extracellular] + tauroursodeoxycholate [cytosol]. MAR06082, encoded by SLCO1A2 and SLCO1B3. PMID 11076394, 11076396, 14579113. Closed in the default model.
- glutathionyl-leukotriene C4 [cytosol] + glycoursodeoxycholate [extracellular] + HCO3- [cytosol] => glutathionyl-leukotriene C4 [extracellular] + glycoursodeoxycholate [cytosol] + HCO3- [extracellular]. MAR06083, encoded by SLCO1A2 and SLCO1B3. PMID 11076394, 11076396, 14579113. Closed in the default model.
- glycoursodeoxycholate [extracellular] + HCO3- [cytosol] + S-glutathionyl-2-4-dinitrobenzene [cytosol] => glycoursodeoxycholate [cytosol] + HCO3- [extracellular] + S-glutathionyl-2-4-dinitrobenzene [extracellular]. MAR06084, encoded by SLCO1A2 and SLCO1B3. PMID 11076394, 11076396, 14579113. Closed in the default model.
- glycoursodeoxycholate [extracellular] + HCO3- [cytosol] + S-glutathionyl-ethacrynic acid [cytosol] => glycoursodeoxycholate [cytosol] + HCO3- [extracellular] + S-glutathionyl-ethacrynic acid [extracellular]. MAR06085, encoded by SLCO1A2 and SLCO1B3. PMID 11076394, 11076396, 14579113. Closed in the default model.
- glutathionyl-leukotriene C4 [cytosol] + HCO3- [cytosol] + sulfoglycolithocholate [extracellular] => glutathionyl-leukotriene C4 [extracellular] + HCO3- [extracellular] + sulfoglycolithocholate [cytosol]. MAR06086, encoded by SLCO1A2 and SLCO1B3. PMID 11076394, 11076396, 14579113. Closed in the default model.
- HCO3- [cytosol] + S-glutathionyl-2-4-dinitrobenzene [cytosol] + sulfoglycolithocholate [extracellular] => HCO3- [extracellular] + S-glutathionyl-2-4-dinitrobenzene [extracellular] + sulfoglycolithocholate [cytosol]. MAR06087, encoded by SLCO1A2 and SLCO1B3. PMID 11076394, 11076396, 14579113. Closed in the default model.
- HCO3- [cytosol] + thyroxine [extracellular] => HCO3- [extracellular] + thyroxine [cytosol]. MAR06096, encoded by SLCO1A2 or SLCO4A1 or SLCO1B1 or SLCO1C1. Closed in the default model.
- thyroxine [cytosol] <=> thyroxine [extracellular]. MAR06055, encoded by SLCO4A1 or SLCO1B1 or SLCO1C1 or SLC16A2 or SLCO3A1. PMID 12883891, 12856180, 11023036, 1554704, 18021224, 4553030, 793184, 8725559, 8781017, 12739169.
- GSH [cytosol] + HCO3- [cytosol] + thyroxine [extracellular] => GSH [extracellular] + HCO3- [extracellular] + thyroxine [cytosol]. MAR06097, encoded by SLCO1A2 and SLCO1B3. PMID 11076394, 11076396, 14579113. Closed in the default model.
- glutathionyl-leukotriene C4 [cytosol] + HCO3- [cytosol] + thyroxine [extracellular] => glutathionyl-leukotriene C4 [extracellular] + HCO3- [extracellular] + thyroxine [cytosol]. MAR06111, encoded by SLCO1A2 and SLCO1B3. PMID 14579113, 11076396. Closed in the default model.
- HCO3- [cytosol] + S-glutathionyl-2-4-dinitrobenzene [cytosol] + thyroxine [extracellular] => HCO3- [extracellular] + S-glutathionyl-2-4-dinitrobenzene [extracellular] + thyroxine [cytosol]. MAR06112, encoded by SLCO1A2 and SLCO1B3. PMID 14579113, 11076396. Closed in the default model.
- HCO3- [cytosol] + S-glutathionyl-ethacrynic acid [cytosol] + thyroxine [extracellular] => HCO3- [extracellular] + S-glutathionyl-ethacrynic acid [extracellular] + thyroxine [cytosol]. MAR06113, encoded by SLCO1A2 and SLCO1B3. PMID 14579113, 11076396. Closed in the default model.
- HCO3- [cytosol] + triiodothyronine [extracellular] => HCO3- [extracellular] + triiodothyronine [cytosol]. MAR06098, encoded by SLCO1A2 or SLCO4A1 or SLCO1B3 or SLCO1B1 or SLCO1C1. Closed in the default model.
- triiodothyronine [cytosol] <=> triiodothyronine [extracellular]. MAR06056, encoded by SLC16A2. PMID 12883891, 12856180, 11023036, 1554704, 18021224, 4553030, 793184, 8725559, 8781017, 12739169.
- GSH [cytosol] + HCO3- [cytosol] + triiodothyronine [extracellular] => GSH [extracellular] + HCO3- [extracellular] + triiodothyronine [cytosol]. MAR06099, encoded by SLCO1A2 and SLCO1B3. PMID 11076394, 11076396, 14579113. Closed in the default model.
- triiodothyronine [cytosol] => triiodothyronine [endoplasmic reticulum]. MAR06797, no gene assigned. Closed in the default model.
- glutathionyl-leukotriene C4 [cytosol] + HCO3- [cytosol] + triiodothyronine [extracellular] => glutathionyl-leukotriene C4 [extracellular] + HCO3- [extracellular] + triiodothyronine [cytosol]. MAR06114, encoded by SLCO1A2 and SLCO1B3. PMID 14579113, 11076396. Closed in the default model.
- HCO3- [cytosol] + S-glutathionyl-2-4-dinitrobenzene [cytosol] + triiodothyronine [extracellular] => HCO3- [extracellular] + S-glutathionyl-2-4-dinitrobenzene [extracellular] + triiodothyronine [cytosol]. MAR06115, encoded by SLCO1A2 and SLCO1B3. PMID 14579113, 11076396. Closed in the default model.
- HCO3- [cytosol] + S-glutathionyl-ethacrynic acid [cytosol] + triiodothyronine [extracellular] => HCO3- [extracellular] + S-glutathionyl-ethacrynic acid [extracellular] + triiodothyronine [cytosol]. MAR06116, encoded by SLCO1A2 and SLCO1B3. PMID 14579113, 11076396. Closed in the default model.
- GSH [cytosol] + HCO3- [cytosol] + reverse triiodthyronine [extracellular] => GSH [extracellular] + HCO3- [extracellular] + reverse triiodthyronine [cytosol]. MAR06100, encoded by SLCO1A2 and SLCO1B3. PMID 11076394, 11076396, 14579113. Closed in the default model.
- reverse triiodthyronine [cytosol] => reverse triiodthyronine [extracellular]. MAR06257, encoded by SLCO4A1 or SLCO1B1 or SLCO1C1. PMID 12883891, 12856180, 11023036, 1554704, 18021224, 4553030, 793184, 8725559, 8781017, 12739169. Closed in the default model.
- glutathionyl-leukotriene C4 [cytosol] + HCO3- [cytosol] + reverse triiodthyronine [extracellular] => glutathionyl-leukotriene C4 [extracellular] + HCO3- [extracellular] + reverse triiodthyronine [cytosol]. MAR06117, encoded by SLCO1A2 and SLCO1B3. PMID 14579113, 11076396. Closed in the default model.
- HCO3- [cytosol] + reverse triiodthyronine [extracellular] + S-glutathionyl-ethacrynic acid [cytosol] => HCO3- [extracellular] + reverse triiodthyronine [cytosol] + S-glutathionyl-ethacrynic acid [extracellular]. MAR06119, encoded by SLCO1A2 and SLCO1B3. PMID 14579113, 11076396. Closed in the default model.
- HCO3- [cytosol] + prostaglandin E2 [extracellular] => HCO3- [extracellular] + prostaglandin E2 [cytosol]. MAR06101, encoded by SLCO1A2 or SLCO4A1 or SLCO2A1 or SLCO3A1. Closed in the default model.
- ATP [cytosol] + H2O [cytosol] + prostaglandin E2 [cytosol] => ADP [cytosol] + H+ [cytosol] + Pi [cytosol] + prostaglandin E2 [extracellular]. MAR08935, encoded by ABCC4.
- GSH [cytosol] + HCO3- [cytosol] + prostaglandin E2 [extracellular] => GSH [extracellular] + HCO3- [extracellular] + prostaglandin E2 [cytosol]. MAR06102, encoded by SLCO1A2 and SLCO1B3. PMID 11076394, 11076396, 14579113. Closed in the default model.
- prostaglandin E2 [endoplasmic reticulum] <=> prostaglandin E2 [cytosol]. Transport of Prostaglandin E2, Endoplasmatic Reticulum (EC 6.2.1.2), no gene assigned.
- glutathionyl-leukotriene C4 [cytosol] + HCO3- [cytosol] + prostaglandin E2 [extracellular] => glutathionyl-leukotriene C4 [extracellular] + HCO3- [extracellular] + prostaglandin E2 [cytosol]. MAR06120, encoded by SLCO1A2 and SLCO1B3. PMID 14579113, 11076396. Closed in the default model.
- HCO3- [cytosol] + prostaglandin E2 [extracellular] + S-glutathionyl-2-4-dinitrobenzene [cytosol] => HCO3- [extracellular] + prostaglandin E2 [cytosol] + S-glutathionyl-2-4-dinitrobenzene [extracellular]. MAR06121, encoded by SLCO1A2 and SLCO1B3. PMID 14579113, 11076396. Closed in the default model.
- HCO3- [cytosol] + prostaglandin E2 [extracellular] + S-glutathionyl-ethacrynic acid [cytosol] => HCO3- [extracellular] + prostaglandin E2 [cytosol] + S-glutathionyl-ethacrynic acid [extracellular]. MAR06122, encoded by SLCO1A2 and SLCO1B3. PMID 14579113, 11076396. Closed in the default model.
- prostaglandin E2 [extracellular] => prostaglandin E2 [cytosol]. MAR06246, encoded by SLC22A2 or SLC22A3 or SLCO2A1 or SLC22A1 or SLCO3A1. PMID 12883891, 12856180, 11023036, 1554704, 18021224, 4553030, 793184, 8725559, 8781017, 12739169. Closed in the default model.
- GSH [cytosol] + HCO3- [cytosol] + leukotriene C4 [extracellular] => GSH [extracellular] + HCO3- [extracellular] + leukotriene C4 [cytosol]. MAR06103, encoded by SLCO1B1. PMID 11076394, 11076396, 14579113. Closed in the default model.
- leukotriene C4 [cytosol] => leukotriene C4 [extracellular]. MAR01082, encoded by ABCC1. PMID 2753893, 10064732. Closed in the default model.
- glutathionyl-leukotriene C4 [cytosol] + HCO3- [cytosol] + leukotriene C4 [extracellular] => glutathionyl-leukotriene C4 [extracellular] + HCO3- [extracellular] + leukotriene C4 [cytosol]. MAR06126, encoded by SLCO1B1. PMID 14579113, 11076396. Closed in the default model.
- HCO3- [cytosol] + leukotriene C4 [extracellular] + S-glutathionyl-ethacrynic acid [cytosol] => HCO3- [extracellular] + leukotriene C4 [cytosol] + S-glutathionyl-ethacrynic acid [extracellular]. MAR06128, encoded by SLCO1B1. PMID 14579113, 11076396. Closed in the default model.
- HCO3- [cytosol] + leukotriene C4 [extracellular] => HCO3- [extracellular] + leukotriene C4 [cytosol]. MAR08551, encoded by SLCO1B3 or SLCO1B1. Closed in the default model.
- ATP [cytosol] + H2O [cytosol] + leukotriene C4 [extracellular] => ADP [cytosol] + H+ [cytosol] + leukotriene C4 [cytosol] + Pi [cytosol]. Leukotriene Transport by ABCa8, encoded by ABCA8. Closed in the default model.
- bilirubin-bisglucuronoside [extracellular] + GSH [cytosol] + HCO3- [cytosol] => bilirubin-bisglucuronoside [cytosol] + GSH [extracellular] + HCO3- [extracellular]. MAR06104, encoded by SLCO1B1. PMID 11076394, 11076396, 14579113. Closed in the default model.
- bilirubin-bisglucuronoside [cytosol] <=> bilirubin-bisglucuronoside [extracellular]. MAR06250, encoded by SLC22A10. PMID 12883891, 12856180, 11023036, 1554704, 18021224, 4553030, 793184, 8725559, 8781017, 12739169.
- bilirubin-bisglucuronoside [extracellular] + glutathionyl-leukotriene C4 [cytosol] + HCO3- [cytosol] => bilirubin-bisglucuronoside [cytosol] + glutathionyl-leukotriene C4 [extracellular] + HCO3- [extracellular]. MAR06136, encoded by SLCO1B1. PMID 14579113, 11076396. Closed in the default model.
- bilirubin-bisglucuronoside [cytosol] <=> bilirubin-bisglucuronoside [endoplasmic reticulum]. Glucuronidated Compound Transport, no gene assigned.
- ATP [endoplasmic reticulum] + bilirubin-bisglucuronoside [endoplasmic reticulum] + H2O [endoplasmic reticulum] => ADP [endoplasmic reticulum] + bilirubin-bisglucuronoside [extracellular] + H+ [endoplasmic reticulum] + Pi [endoplasmic reticulum]. MAR01895, encoded by ABCC2 or ABCC1 or ABCC3. PMID 16983557, 16847695. Closed in the default model.
- bilirubin-bisglucuronoside [extracellular] + HCO3- [cytosol] + S-glutathionyl-2-4-dinitrobenzene [cytosol] => bilirubin-bisglucuronoside [cytosol] + HCO3- [extracellular] + S-glutathionyl-2-4-dinitrobenzene [extracellular]. MAR06137, encoded by SLCO1B1. PMID 14579113, 11076396. Closed in the default model.
- bilirubin-bisglucuronoside [extracellular] + HCO3- [cytosol] + S-glutathionyl-ethacrynic acid [cytosol] => bilirubin-bisglucuronoside [cytosol] + HCO3- [extracellular] + S-glutathionyl-ethacrynic acid [extracellular]. MAR06138, encoded by SLCO1B1. PMID 14579113, 11076396. Closed in the default model.
- bilirubin-bisglucuronoside [extracellular] + HCO3- [cytosol] => bilirubin-bisglucuronoside [cytosol] + HCO3- [extracellular]. MAR08631, encoded by SLCO1B1. Closed in the default model.
- GSH [cytosol] + HCO3- [cytosol] + thromboxane B2 [extracellular] => GSH [extracellular] + HCO3- [extracellular] + thromboxane B2 [cytosol]. MAR06105, encoded by SLCO1B1. PMID 11076394, 11076396, 14579113. Closed in the default model.
- thromboxane B2 [cytosol] <=> thromboxane B2 [extracellular]. MAR06253, encoded by SLC22A10. PMID 12883891, 12856180, 11023036, 1554704, 18021224, 4553030, 793184, 8725559, 8781017, 12739169.
- glutathionyl-leukotriene C4 [cytosol] + HCO3- [cytosol] + thromboxane B2 [extracellular] => glutathionyl-leukotriene C4 [extracellular] + HCO3- [extracellular] + thromboxane B2 [cytosol]. MAR06145, encoded by SLCO1B1. PMID 14579113, 11076396. Closed in the default model.
- thromboxane B2 [cytosol] => thromboxane B2 [endoplasmic reticulum]. Transport of Thromboxane B2, no gene assigned. Closed in the default model.
- ATP [cytosol] + H2O [cytosol] + thromboxane B2 [cytosol] => ADP [cytosol] + H+ [cytosol] + Pi [cytosol] + thromboxane B2 [extracellular]. Transport of Thromboxane B2, no gene assigned. PMID 15070098. Closed in the default model.
- HCO3- [cytosol] + S-glutathionyl-2-4-dinitrobenzene [cytosol] + thromboxane B2 [extracellular] => HCO3- [extracellular] + S-glutathionyl-2-4-dinitrobenzene [extracellular] + thromboxane B2 [cytosol]. MAR06146, encoded by SLCO1B1. PMID 14579113, 11076396. Closed in the default model.
- HCO3- [cytosol] + S-glutathionyl-ethacrynic acid [cytosol] + thromboxane B2 [extracellular] => HCO3- [extracellular] + S-glutathionyl-ethacrynic acid [extracellular] + thromboxane B2 [cytosol]. MAR06147, encoded by SLCO1B1. PMID 14579113, 11076396. Closed in the default model.
- serotonin [cytosol] <=> serotonin [extracellular]. MAR06243, encoded by SLC22A2 or SLC22A3 or SLC29A4 or SLC22A1. PMID 12883891.
- GSH [cytosol] + HCO3- [cytosol] + serotonin [extracellular] => GSH [extracellular] + HCO3- [extracellular] + serotonin [cytosol]. MAR06215, encoded by SLCO1A2 and SLCO1B3. PMID 14579113. Closed in the default model.
- 2 K+ [cytosol] + 2 Na+ [extracellular] + serotonin [extracellular] => 2 K+ [extracellular] + 2 Na+ [cytosol] + serotonin [cytosol]. MAR06244, encoded by SLC6A4. Closed in the default model.
- Na+ [extracellular] + serotonin [extracellular] => Na+ [cytosol] + serotonin [cytosol]. MAR09612, no gene assigned. Closed in the default model.
- H+ [extracellular] + serotonin [extracellular] => H+ [cytosol] + serotonin [cytosol]. Serotonin Transport by Ent4, encoded by SLC29A4. Closed in the default model.
- noradrenaline [cytosol] => noradrenaline [extracellular]. MAR06241, encoded by SLC22A2 or SLC22A3 or SLC29A4 or SLC22A1. PMID 12883891. Closed in the default model.
- GSH [cytosol] + HCO3- [cytosol] + noradrenaline [extracellular] => GSH [extracellular] + HCO3- [extracellular] + noradrenaline [cytosol]. MAR06214, encoded by SLCO1A2 and SLCO1B3. PMID 14579113. Closed in the default model.
- 2 ATP [cytosol] + 2 H2O [cytosol] + 3 noradrenaline [cytosol] => 2 ADP [cytosol] + 2 H+ [cytosol] + 3 noradrenaline [extracellular] + 2 Pi [cytosol]. MAR07637, encoded by SLC18A1 or SLC18A2.
- 2 Na+ [extracellular] + noradrenaline [extracellular] => 2 Na+ [cytosol] + noradrenaline [cytosol]. MAR06242, encoded by SLC6A2 or SLC6A3. Closed in the default model.
- ATP [cytosol] + H2O [cytosol] + noradrenaline [cytosol] => ADP [cytosol] + H+ [cytosol] + noradrenaline [extracellular] + Pi [cytosol]. Secretion of Noradrenaline  via Secretory Vesicle (ATP Driven) (EC 2.7.7.18), encoded by SLC18A1 or SLC18A2. PMID 12827358, 15383652. Closed in the default model.
- Na+ [extracellular] + noradrenaline [extracellular] => Na+ [cytosol] + noradrenaline [cytosol]. MAR09615, encoded by SLC6A2 or SLC6A3. Closed in the default model.
- chloride [extracellular] + 2 sulfate [cytosol] => chloride [cytosol] + 2 sulfate [extracellular]. MAR06530, encoded by SLC26A6.
- 2 Na+ [extracellular] + sulfate [extracellular] => 2 Na+ [cytosol] + sulfate [cytosol]. MAR07699, encoded by SLC13A1 or SLC13A4. Closed in the default model.